reference_database_1000 (csiro/PLUM): Tyrosine, Tryptophan, and Phenylalanine Metabolism
Organism: Pseudomonas aeruginosa PAO1
4 reactions and 9 genes.
The model file names no subsystems; reactions are grouped by the subsystem or pathway that their identifiers have in BiGG, VMH, KEGG or MetaCyc, so a group may be only a fragment of its pathway.

1. phenylalanine transaminase, EC 2.6.1.1, 2.6.1.5, 2.6.1.57
   2-Oxoglutarate + L-Phenylalanine <=> Phenylpyruvate + L-Glutamate  (cytosol)
   Genes: phhC or PA3139

2. tyrosine transaminase, EC 2.6.1.1, 2.6.1.5, 2.6.1.57
   L-Tyrosine + 2-Oxoglutarate <=> 3-(4-Hydroxyphenyl)pyruvate + L-Glutamate  (cytosol)
   Genes: PA4722 or PA3798 or PA4132 or PA2032 or PA2828 or PA2897 or PA3659

3. DOHDUS
   3,7-dideoxy-D-threo-hepto-2-amino-6-ulosonate + H2O + NAD+ => 3,7-dideoxy-D-threo-hepto-2,6-diulosonate + H+ + NADH + Ammonium  (cytosol)

4. Indole 3 pyruvate decarboxylase, EC 4.1.1.43, 4.1.1.74
   H+ + Indolepyruvate C11H8NO3 => CO2 + Indole 3 acetaldehyde C10H9NO  (cytosol)
   Rhea http://identifiers.org/rhea/18017, http://identifiers.org/rhea/18018

Genes: phhC, PA3139, PA4722, PA3798, PA4132, PA2032, PA2828, PA2897, PA3659